Glyoxylate and dicarboxylate metabolism in an organism or community that the file does not name
Subsystem of SRR9205976.asm1 (Gibbons-Lab/2021_microbiome_course_data), a genome-scale metabolic model of an organism or community that the file does not name. It holds 4 reactions and 4 genes.
The model file names no subsystems; reactions are grouped by the subsystem or pathway that their identifiers have in BiGG, VMH, KEGG or MetaCyc, so a group may be only a fragment of its pathway.

reaction | equation | compartment | EC | gene rule | PMID
2-dehydro-3-deoxy-phosphogluconate aldolase | 4 Hydroxy 2 oxoglutarate <-> Glyoxylate + Pyruvate | cytosol | 4.1.3.16, 4.1.3.42 | k141_26_101 and k141_26_39 | -
Glyoxylate oxidase | Glyoxylate + H2O + NAD+ -> 2 H+ + NADH + Oxalate | cytosol | - | k141_25_402 | -
Glycolate oxidase | Glycolate + O2 -> Glyoxylate + Hydrogen peroxide | cytosol | 1.1.3.15 | - | -
(3R)-3-Hydroxybutanoyl-CoA hydro-lyase | (R)-3-Hydroxybutyryl-CoA <-> Crotonoyl-CoA + H2O | cytosol | 4.2.1.55 | k141_50_30 | -

Genes: k141_26_101, k141_26_39, k141_25_402, k141_50_30